Pathway: Carbon metabolism - Hungatella hathewayi
KEGG pathway hhj01200
Organism: Hungatella hathewayi (Prokaryotes > Bacteria > Clostridia > Hungatella)
Genes are placed on KEGG's reference pathway by orthology. The organism may not use every step.
Class: Pathway map

Carbon metabolism is the most basic aspect of life. This map presents an overall view of central carbon metabolism, where the number of carbons is shown for each compound denoted by a circle, excluding a cofactor (CoA, CoM, THF, or THMPT) that is replaced by an asterisk. The map contains carbon utilization pathways of glycolysis (map00010), pentose phosphate pathway (map00030), and citrate cycle (map00020), and six known carbon fixation pathways (map00710 and map00720) as well as some pathways of methane metabolism (map00680). The six carbon fixation pathways are: (1) reductive pentose phosphate cycle (Calvin cycle) in plants and cyanobacteria that perform oxygenic photosynthesis, (2) reductive citrate cycle in photosynthetic green sulfur bacteria and some chemolithoautotrophs, (3) 3-hydroxypropionate bi-cycle in photosynthetic green nonsulfur bacteria, two variants of 4-hydroxybutyrate pathways in Crenarchaeota called (4) hydroxypropionate-hydroxybutyrate cycle and (5) dicarboxylate-hydroxybutyrate cycle, and (6) reductive acetyl-CoA pathway in methanogenic bacteria.

## Pentose phosphate pathway (Pentose phosphate cycle) (module M00004, complete in this genome)
1. beta-D-Glucose 6-phosphate => D-Glucono-1,5-lactone 6-phosphate. beta-D-Glucose 6-phosphate + NADP+ <=> D-Glucono-1,5-lactone 6-phosphate + NADPH + H+ (R02736, EC 1.1.1.363, 1.1.1.49). Catalysed by glucose-6-phosphate 1-dehydrogenase: zwf (NQ487_29010). Alternatively: beta-D-Glucose 6-phosphate + NAD+ <=> D-Glucono-1,5-lactone 6-phosphate + NADH + H+ (R10907, EC 1.1.1.363). Catalysed by glucose-6-phosphate 1-dehydrogenase: zwf.
2. D-Glucono-1,5-lactone 6-phosphate => 6-Phospho-D-gluconate. D-Glucono-1,5-lactone 6-phosphate + H2O <=> 6-Phospho-D-gluconate (R02035, EC 3.1.1.31). Catalysed by 6-phosphogluconolactonase: NQ487_28220.
3. 6-Phospho-D-gluconate => D-Ribulose 5-phosphate. 6-Phospho-D-gluconate + NADP+ <=> D-Ribulose 5-phosphate + CO2 + NADPH + H+ (R01528, EC 1.1.1.44). Catalysed by 6-phosphogluconate dehydrogenase: gndA (NQ487_29005). Alternatively: 6-Phospho-D-gluconate + NAD+ <=> D-Ribulose 5-phosphate + CO2 + NADH + H+ (R10221, EC 1.1.1.343). Catalysed by 6-phosphogluconate dehydrogenase: gndA.
4. D-Ribulose 5-phosphate <=> D-Xylulose 5-phosphate (R01529, EC 5.1.3.1). Catalysed by ribulose-phosphate 3-epimerase: rpe (NQ487_15440).
5. From the product of step 3: D-Ribulose 5-phosphate <=> D-Ribose 5-phosphate. D-Ribose 5-phosphate <=> D-Ribulose 5-phosphate (R01056, EC 5.3.1.6). Catalysed by ribose 5-phosphate isomerase A: rpiA (NQ487_29015); ribose 5-phosphate isomerase B: rpiB (NQ487_07275), rpiB (NQ487_10435), rpiB (NQ487_28210).
6. D-Ribose 5-phosphate + D-Xylulose 5-phosphate <=> Sedoheptulose 7-phosphate + D-Glyceraldehyde 3-phosphate. Sedoheptulose 7-phosphate + D-Glyceraldehyde 3-phosphate <=> D-Ribose 5-phosphate + D-Xylulose 5-phosphate (R01641, EC 2.2.1.1). Catalysed by transketolase: tkt (NQ487_00505), NQ487_06160, NQ487_06165, NQ487_07225, NQ487_07230, NQ487_08310, NQ487_08315, NQ487_10445, NQ487_11070, NQ487_11075, NQ487_31510, NQ487_31515.
7. Sedoheptulose 7-phosphate + D-Glyceraldehyde 3-phosphate <=> D-Erythrose 4-phosphate + D-Fructose 6-phosphate (R08575, EC 2.2.1.2). Catalysed by transaldolase: fsa (NQ487_11065).
8. D-Erythrose 4-phosphate + D-Xylulose 5-phosphate <=> D-Fructose 6-phosphate + D-Glyceraldehyde 3-phosphate. D-Fructose 6-phosphate + D-Glyceraldehyde 3-phosphate <=> D-Erythrose 4-phosphate + D-Xylulose 5-phosphate (R01067, EC 2.2.1.1). Catalysed by transketolase: tkt, NQ487_06160, NQ487_06165, NQ487_07225, NQ487_07230, NQ487_08310, NQ487_08315, NQ487_10445, NQ487_11070, NQ487_11075, NQ487_31510, NQ487_31515.
9. D-Fructose 6-phosphate <=> alpha-D-Glucose 6-phosphate. alpha-D-Glucose 6-phosphate <=> D-Fructose 6-phosphate (R13199, EC 5.3.1.9). Catalysed by glucose-6-phosphate isomerase: NQ487_00385, NQ487_22275.
10. alpha-D-Glucose 6-phosphate <=> beta-D-Glucose 6-phosphate (R02739, EC 5.3.1.9). Catalysed by glucose-6-phosphate isomerase: NQ487_00385, NQ487_22275.

## Glycolysis (Embden-Meyerhof pathway), glucose => pyruvate (module M00001, complete in this genome)
1. alpha-D-Glucose => alpha-D-Glucose 6-phosphate. ATP + alpha-D-Glucose <=> ADP + alpha-D-Glucose 6-phosphate (R01786, EC 2.7.1.2). Catalysed by glucokinase: NQ487_00510.
2. alpha-D-Glucose 6-phosphate <=> D-Fructose 6-phosphate. Reaction R13199 (NQ487_00385, NQ487_22275), as in step 9 of module M00004.
3. D-Fructose 6-phosphate => D-Fructose 1,6-bisphosphate. ATP + D-Fructose 6-phosphate <=> ADP + D-Fructose 1,6-bisphosphate (R00756, EC 2.7.1.11). Catalysed by 6-phosphofructokinase 1: pfkA (NQ487_21280); ATP-dependent phosphofructokinase / diphosphate-dependent phosphofructokinase: NQ487_01830, NQ487_16795, NQ487_20465, NQ487_22235.
4. D-Fructose 1,6-bisphosphate <=> Glycerone phosphate + D-Glyceraldehyde 3-phosphate (R01068, EC 4.1.2.13). Catalysed by fructose-bisphosphate aldolase, class II: NQ487_00340, fba (NQ487_03840), NQ487_16190, NQ487_22280.
5. Glycerone phosphate <=> D-Glyceraldehyde 3-phosphate. D-Glyceraldehyde 3-phosphate <=> Glycerone phosphate (R01015, EC 5.3.1.1). Catalysed by triosephosphate isomerase (TIM): tpiA (NQ487_06725).
6. D-Glyceraldehyde 3-phosphate <=> 3-Phospho-D-glyceroyl phosphate. D-Glyceraldehyde 3-phosphate + Orthophosphate + NAD+ <=> 3-Phospho-D-glyceroyl phosphate + NADH + H+ (R01061, EC 1.2.1.12). Catalysed by glyceraldehyde 3-phosphate dehydrogenase (phosphorylating): gap (NQ487_06715).
7. 3-Phospho-D-glyceroyl phosphate <=> 3-Phospho-D-glycerate. ATP + 3-Phospho-D-glycerate <=> ADP + 3-Phospho-D-glyceroyl phosphate (R01512, EC 2.7.2.3). Catalysed by phosphoglycerate kinase: NQ487_06720.
8. 3-Phospho-D-glycerate <=> 2-Phospho-D-glycerate. 2-Phospho-D-glycerate <=> 3-Phospho-D-glycerate (R01518, EC 5.4.2.12). Catalysed by 2,3-bisphosphoglycerate-independent phosphoglycerate mutase: gpmI (NQ487_06735).
9. 2-Phospho-D-glycerate <=> Phosphoenolpyruvate. 2-Phospho-D-glycerate <=> Phosphoenolpyruvate + H2O (R00658, EC 4.2.1.11). Catalysed by enolase 1/2/3: eno (NQ487_12090), eno (NQ487_16150).
10. Phosphoenolpyruvate => Pyruvate. ATP + Pyruvate <=> ADP + Phosphoenolpyruvate (R00200, EC 2.7.1.40). Catalysed by pyruvate kinase: pyk (NQ487_04835).

## Glycine cleavage system (module M00621, complete in this genome)
1. Glycine + Lipoylprotein <=> [Protein]-S8-aminomethyldihydrolipoyllysine + CO2 (R03425, EC 1.4.4.2). Catalysed by glycine cleavage system P protein (glycine dehydrogenase) subunit 1: gcvPA (NQ487_15915); glycine cleavage system P protein (glycine dehydrogenase) subunit 2: gcvPB (NQ487_15910).
2. [Protein]-S8-aminomethyldihydrolipoyllysine + Tetrahydrofolate <=> Dihydrolipoylprotein + 5,10-Methylenetetrahydrofolate + Ammonia (R04125, EC 2.1.2.10). Catalysed by glycine cleavage system T protein (aminomethyltransferase): gcvT (NQ487_15925).
3. Dihydrolipoylprotein => Lipoylprotein. Dihydrolipoylprotein + NAD+ <=> Lipoylprotein + NADH + H+ (R03815, EC 1.8.1.4). Catalysed by dihydrolipoyl dehydrogenase: lpdA (NQ487_09820), lpdA (NQ487_15900).
4. From the substrate of step 2: Glycine + Tetrahydrofolate => Ammonia + 5,10-Methylenetetrahydrofolate. Glycine + Tetrahydrofolate + NAD+ <=> 5,10-Methylenetetrahydrofolate + Ammonia + CO2 + NADH + H+ (R01221, EC 1.4.1.27). Catalysed by glycine cleavage system P protein (glycine dehydrogenase) subunit 1: gcvPA; glycine cleavage system P protein (glycine dehydrogenase) subunit 2: gcvPB; dihydrolipoyl dehydrogenase: lpdA; glycine cleavage system T protein (aminomethyltransferase): gcvT; glycine cleavage system H protein: gcvH (NQ487_15920).

## Citrate cycle, first carbon oxidation, oxaloacetate => 2-oxoglutarate (module M00010, complete in this genome)
1. Oxaloacetate + Acetyl-CoA <=> Citrate. Citrate + CoA <=> Acetyl-CoA + H2O + Oxaloacetate (R00351, EC 2.3.3.1). Catalysed by citrate synthase: NQ487_15560, NQ487_30420.
2. Citrate => Isocitrate. Citrate <=> cis-Aconitate + H2O (R01325, EC 4.2.1.3). Catalysed by aconitate hydratase: NQ487_15565. Then: Isocitrate <=> cis-Aconitate + H2O (R01900, EC 4.2.1.3). Catalysed by aconitate hydratase: NQ487_15565. Alternatively: Citrate <=> Isocitrate (R01324, EC 4.2.1.3). Catalysed by aconitate hydratase: NQ487_15565.
3. Isocitrate => 2-Oxoglutarate. Isocitrate + NADP+ <=> Oxalosuccinate + NADPH + H+ (R01899, EC 1.1.1.42). Catalysed by isocitrate dehydrogenase: NQ487_05285. Then: Oxalosuccinate <=> 2-Oxoglutarate + CO2 (R00268, EC 1.1.1.42). Catalysed by isocitrate dehydrogenase: NQ487_05285. Alternatively: Isocitrate + NADP+ <=> 2-Oxoglutarate + CO2 + NADPH + H+ (R00267, EC 1.1.1.42). Catalysed by isocitrate dehydrogenase: NQ487_05285.

## Pyruvate oxidation, pyruvate => acetyl-CoA (module M00307, complete in this genome)
1. Pyruvate + Thiamin diphosphate => 2-(alpha-Hydroxyethyl)thiamine diphosphate. Reaction R00014. No gene is listed for this step.
2. 2-(alpha-Hydroxyethyl)thiamine diphosphate + Enzyme N6-(lipoyl)lysine => [Dihydrolipoyllysine-residue acetyltransferase] S-acetyldihydrolipoyllysine + Thiamin diphosphate. Reaction R03270. No gene is listed for this step.
3. [Dihydrolipoyllysine-residue acetyltransferase] S-acetyldihydrolipoyllysine => Acetyl-CoA + Enzyme N6-(dihydrolipoyl)lysine. Reaction R02569. No gene is listed for this step.
* Alternative to steps 1-3: Pyruvate => Acetyl-CoA. Pyruvate + CoA + NAD+ <=> Acetyl-CoA + CO2 + NADH + H+ (R00209, EC 1.2.1.104). Catalysed by dihydrolipoyl dehydrogenase: lpdA. Alternatively: 2 Reduced ferredoxin + Acetyl-CoA + CO2 + 2 H+ <=> 2 Oxidized ferredoxin + Pyruvate + CoA (R01196, EC 1.2.7.1, 1.2.7.11). Catalysed by 2-oxoglutarate/2-oxoacid ferredoxin oxidoreductase subunit beta: NQ487_28550; pyruvate-ferredoxin/flavodoxin oxidoreductase: nifJ (NQ487_18505). Alternatively: Pyruvate + CoA + Oxidized flavodoxin <=> Acetyl-CoA + CO2 + Reduced flavodoxin (R10866, EC 1.2.8.1). Catalysed by pyruvate-ferredoxin/flavodoxin oxidoreductase: nifJ.
4. Enzyme N6-(dihydrolipoyl)lysine => Enzyme N6-(lipoyl)lysine. Enzyme N6-(dihydrolipoyl)lysine + NAD+ <=> Enzyme N6-(lipoyl)lysine + NADH + H+ (R07618, EC 1.8.1.4). Catalysed by dihydrolipoyl dehydrogenase: lpdA.

## Cysteine biosynthesis, serine => cysteine (module M00021, complete in this genome)
1. L-Serine => O-Acetyl-L-serine. L-Serine + Acetyl-CoA <=> O-Acetyl-L-serine + CoA (R00586, EC 2.3.1.30). Catalysed by serine O-acetyltransferase: cysE (NQ487_02970).
2. O-Acetyl-L-serine + Hydrogen sulfide => L-Cysteine. O-Acetyl-L-serine + Hydrogen sulfide <=> L-Cysteine + Acetate (R00897, EC 2.5.1.47). Catalysed by cysteine synthase: cysK (NQ487_16400).

## Phosphate acetyltransferase-acetate kinase pathway, acetyl-CoA => acetate (module M00579, complete in this genome)
1. Acetyl-CoA <=> Acetyl phosphate. Acetyl-CoA + Orthophosphate <=> CoA + Acetyl phosphate (R00230, EC 2.3.1.8). Catalysed by putative phosphotransacetylase: NQ487_14065.
2. Acetyl phosphate <=> Acetate. ATP + Acetate <=> ADP + Acetyl phosphate (R00315, EC 2.7.2.1). Catalysed by acetate kinase: NQ487_14070, NQ487_21610.

## Semi-phosphorylative Entner-Doudoroff pathway, gluconate => glycerate-3P (module M00308, partly present)
1. D-Gluconic acid => 2-Dehydro-3-deoxy-D-gluconate. Reaction R01538. No gene is listed for this step.
2. 2-Dehydro-3-deoxy-D-gluconate => 2-Dehydro-3-deoxy-6-phospho-D-gluconate. ATP + 2-Dehydro-3-deoxy-D-gluconate <=> ADP + 2-Dehydro-3-deoxy-6-phospho-D-gluconate (R01541, EC 2.7.1.45). Catalysed by 2-dehydro-3-deoxygluconokinase: NQ487_18735, NQ487_18740.
3. 2-Dehydro-3-deoxy-6-phospho-D-gluconate <=> D-Glyceraldehyde 3-phosphate + Pyruvate (R05605, EC 4.1.2.14). Catalysed by 2-dehydro-3-deoxyphosphogluconate aldolase / (4S)-4-hydroxy-2-oxoglutarate aldolase: NQ487_04790, NQ487_18745, NQ487_25370.
4. D-Glyceraldehyde 3-phosphate <=> 3-Phospho-D-glyceroyl phosphate. Reaction R01061 (gap), as in step 6 of module M00001.
5. 3-Phospho-D-glyceroyl phosphate <=> 3-Phospho-D-glycerate. Reaction R01512 (NQ487_06720), as in step 7 of module M00001.

## Serine biosynthesis, glycerate-3P => serine (module M00020, partly present)
1. 3-Phospho-D-glycerate => 3-Phosphonooxypyruvate. 3-Phospho-D-glycerate + NAD+ <=> 3-Phosphonooxypyruvate + NADH + H+ (R01513, EC 1.1.1.95). Catalysed by D-3-phosphoglycerate dehydrogenase / 2-oxoglutarate reductase: NQ487_26080.
2. 3-Phosphonooxypyruvate => O-Phospho-L-serine. O-Phospho-L-serine + 2-Oxoglutarate <=> 3-Phosphonooxypyruvate + L-Glutamate (R04173, EC 2.6.1.52). Catalysed by phosphoserine aminotransferase: serC (NQ487_26085).
3. O-Phospho-L-serine => L-Serine. Reaction R00582. No gene is listed for this step.

## Further reactions
* Acetyl-CoA => Malonyl-CoA. ATP + Acetyl-CoA + HCO3- <=> ADP + Orthophosphate + Malonyl-CoA (R00742, EC 6.4.1.2). Catalysed by acetyl-CoA carboxylase, biotin carboxylase subunit: NQ487_00265; acetyl-CoA carboxylase biotin carboxyl carrier protein: accB (NQ487_00255).
* Fumarate <=> (S)-Malate. (S)-Malate <=> Fumarate + H2O (R01082, EC 4.2.1.2). Catalysed by fumarate hydratase subunit alpha: NQ487_00065, NQ487_28335; fumarate hydratase subunit beta: NQ487_00070, NQ487_28340.
* Acetoacetyl-CoA <=> Acetyl-CoA. 2 Acetyl-CoA <=> CoA + Acetoacetyl-CoA (R00238, EC 2.3.1.9). Catalysed by acetyl-CoA C-acetyltransferase: NQ487_27470.
* D-Erythrose 4-phosphate + Glycerone phosphate => Sedoheptulose 1,7-bisphosphate. Sedoheptulose 1,7-bisphosphate <=> Glycerone phosphate + D-Erythrose 4-phosphate (R01829, EC 4.1.2.13). Catalysed by fructose-bisphosphate aldolase, class II: NQ487_00340, fba, NQ487_16190, NQ487_22280.
* Pyruvate => Phosphoenolpyruvate. ATP + Pyruvate + Orthophosphate <=> AMP + Phosphoenolpyruvate + Diphosphate (R00206, EC 2.7.9.1). Catalysed by pyruvate, orthophosphate dikinase: ppdK (NQ487_07110).
* Succinyl-CoA <=> 2-Oxoglutarate. 2 Reduced ferredoxin + Succinyl-CoA + CO2 + 2 H+ <=> 2 Oxidized ferredoxin + 2-Oxoglutarate + CoA (R01197, EC 1.2.7.11, 1.2.7.3). Catalysed by 2-oxoglutarate/2-oxoacid ferredoxin oxidoreductase subunit beta: NQ487_28550; 2-oxoglutarate ferredoxin oxidoreductase subunit delta: NQ487_28540; 2-oxoglutarate ferredoxin oxidoreductase subunit gamma: NQ487_28555.
* Hydrogen peroxide => Oxygen. 2 Hydrogen peroxide <=> Oxygen + 2 H2O (R00009, EC 1.11.1.6). Catalysed by catalase: NQ487_14280.
* Glycine => L-Serine. 5,10-Methylenetetrahydrofolate + Glycine + H2O <=> Tetrahydrofolate + L-Serine (R00945, EC 2.1.2.1). Catalysed by glycine hydroxymethyltransferase: NQ487_04690.
* Hydroxypyruvate => D-Glycerate. D-Glycerate + NAD+ <=> Hydroxypyruvate + NADH + H+ (R01388, EC 1.1.1.29). Catalysed by glycerate dehydrogenase: NQ487_10475, NQ487_25205.
* (S)-Malate <=> Pyruvate. (S)-Malate + NAD+ <=> Pyruvate + CO2 + NADH + H+ (R00214, EC 1.1.1.38). Catalysed by malate dehydrogenase (oxaloacetate-decarboxylating): NQ487_12735.
* CO2 <=> Formylmethanofuran. Formylmethanofuran + 2 Oxidized ferredoxin + H2O <=> Methanofuran + 2 Reduced ferredoxin + CO2 + 2 H+ (R03015, EC 1.2.7.12). Catalysed by formylmethanofuran dehydrogenase subunit E: NQ487_19040.
* Formate + Tetrahydrofolate => 10-Formyltetrahydrofolate. Tetrahydrofolate + Formate + ATP <=> ADP + Orthophosphate + 10-Formyltetrahydrofolate (R00943, EC 6.3.4.3). Catalysed by formate--tetrahydrofolate ligase: NQ487_15530.
* 10-Formyltetrahydrofolate => 5,10-Methenyltetrahydrofolate. 5,10-Methenyltetrahydrofolate + H2O <=> 10-Formyltetrahydrofolate + H+ (R01655, EC 3.5.4.9). Catalysed by methylenetetrahydrofolate dehydrogenase (NADP+) / methenyltetrahydrofolate cyclohydrolase: NQ487_23950; methenyltetrahydrofolate cyclohydrolase: NQ487_23955.
* 5,10-Methenyltetrahydrofolate => 5,10-Methylenetetrahydrofolate. 5,10-Methylenetetrahydrofolate + NADP+ <=> 5,10-Methenyltetrahydrofolate + NADPH (R01220, EC 1.5.1.5). Catalysed by methylenetetrahydrofolate dehydrogenase (NADP+) / methenyltetrahydrofolate cyclohydrolase: NQ487_23950.
* 5,10-Methylenetetrahydrofolate => 5-Methyltetrahydrofolate. 5-Methyltetrahydrofolate + NAD+ <=> 5,10-Methylenetetrahydrofolate + NADH + H+ (R07168, EC 1.5.1.54). Catalysed by methylenetetrahydrofolate reductase (NADH): metF (NQ487_09535), metF (NQ487_12005), metF (NQ487_27940).
* Propanoyl-CoA => Propenoyl-CoA. Electron-transferring flavoprotein + Propanoyl-CoA <=> Reduced electron-transferring flavoprotein + Propenoyl-CoA (R04432, EC 1.3.8.1). Catalysed by butyryl-CoA dehydrogenase: NQ487_04550.
* Oxaloacetate => Phosphoenolpyruvate. ATP + Oxaloacetate <=> ADP + Phosphoenolpyruvate + CO2 (R00341, EC 4.1.1.49). Catalysed by phosphoenolpyruvate carboxykinase (ATP): pckA (NQ487_07215).
* D-Ribose 5-phosphate <=> 5-Phospho-alpha-D-ribose 1-diphosphate. ATP + D-Ribose 5-phosphate <=> AMP + 5-Phospho-alpha-D-ribose 1-diphosphate (R01049, EC 2.7.6.1). Catalysed by ribose-phosphate pyrophosphokinase: NQ487_01395, NQ487_15305.
* Butanoyl-CoA => Crotonoyl-CoA. Butanoyl-CoA + FAD <=> FADH2 + Crotonoyl-CoA (R01175, EC 1.3.8.1). Catalysed by butyryl-CoA dehydrogenase: NQ487_04550.
* 2-Oxoglutarate => Succinyl-CoA. 2-Oxoglutarate + CoA + NAD+ <=> Succinyl-CoA + CO2 + NADH + H+ (R08549, EC 1.2.1.105). Catalysed by dihydrolipoyl dehydrogenase: lpdA.
* alpha-D-Glucose 6-phosphate <=> beta-D-Fructose 6-phosphate (R02740, EC 5.3.1.9). Catalysed by glucose-6-phosphate isomerase: NQ487_00385, NQ487_22275.
* L-Serine => Ammonia + Pyruvate. L-Serine <=> Pyruvate + Ammonia (R00220, EC 4.3.1.17, 4.3.1.19). Catalysed by L-serine dehydratase: sdaAA (NQ487_27430), sdaAB (NQ487_27435); threonine dehydratase: ilvA (NQ487_14460).
* Ammonia => Carbamoyl phosphate. ATP + Ammonia + HCO3- <=> ADP + Carbamoyl phosphate + H2O (R00150, EC 2.7.2.2). Catalysed by carbamate kinase: arcC (NQ487_08090), NQ487_20855.
* Formylmethanofuran => Formate. Formylmethanofuran + H2O <=> Formate + Methanofuran (R08060, EC 1.2.7.12). Catalysed by formylmethanofuran dehydrogenase subunit E: NQ487_19040.

## Modules complete in this genome
* Cysteine biosynthesis, serine => cysteine (M00021)
* Citrate cycle, first carbon oxidation, oxaloacetate => 2-oxoglutarate (M00010)
* Glycolysis, core module involving three-carbon compounds (M00002)
* Pentose phosphate pathway (Pentose phosphate cycle) (M00004)
* PRPP biosynthesis, ribose-5P => PRPP (M00005)
* Pentose phosphate pathway, oxidative phase, glucose-6P => ribulose-5P (M00006)
* Glycolysis (Embden-Meyerhof pathway), glucose => pyruvate (M00001)
* Pentose phosphate pathway, non-oxidative phase, fructose-6P => ribose-5P (M00007)
* Glycine cleavage system (M00621)
* Phosphate acetyltransferase-acetate kinase pathway, acetyl-CoA => acetate (M00579)
* Pyruvate oxidation, pyruvate => acetyl-CoA (M00307)
